# Methane metabolism - Arthrobacter sp. OVS8
KEGG pathway arto00680
Organism: Arthrobacter sp. OVS8 (Prokaryotes > Bacteria > Bacillati > Actinomycetota)
Genes are placed on KEGG's reference pathway by orthology. The organism may not use every step.
Only part of this genome's gene assignments is listed here.
Class: Metabolism > Energy metabolism

Methane is metabolized principally by methanotrophs and methanogens in the global carbon cycle. Methanotrophs consume methane as the only source of carbon, while methanogens produce methane as a metabolic byproduct. Methylotrophs, which are microorganisms that can obtain energy for growth by oxidizing one-carbon compounds, such as methanol and methane, are situated between methanotrophs and methanogens. Methanogens can obtain energy for growth by converting a limited number of substrates to methane under anaerobic conditions. Three types of methanogenic pathways are known: CO2 to methane, methanol to methane, and acetate to methane. Methanogens use 2-mercaptoethanesulfonate (CoM; coenzyme M) as the terminal methyl carrier in methanogenesis and have four enzymes for CoM biosynthesis. Coenzyme B-Coenzyme M heterodisulfide reductase (Hdr), requiring for the final reaction steps of methanogenic pathway, is divided into two types: cytoplasmic HdrABC in most methanogens and membrane-bound HdrED in Methanosarcina species. In methanotrophs and methyltrophs methane is oxidized to form formaldehyde, which is at the diverging point for further oxidation to CO2 for energy source and assimilation for biosynthesis. There are three pathways that convert formaldehyde to C2 or C3 compounds: serine pathway, ribulose monophosphate pathway, and xylulose monophosphate pathway. The first two pathways are found in prokaryotes and the third is found in yeast. As a special case of methylotrophs, various amines can be used as carbon sources in trimethylamine metabolism.

Reactions:
2-Phospho-D-glycerate <=> Phosphoenolpyruvate. 2-Phospho-D-glycerate <=> Phosphoenolpyruvate + H2O (R00658, EC 4.2.1.11). Catalysed by enolase 1/2/3: eno (PJ267_08360).
Glycerone phosphate <=> D-Fructose 1,6-bisphosphate. D-Fructose 1,6-bisphosphate <=> Glycerone phosphate + D-Glyceraldehyde 3-phosphate (R01068, EC 4.1.2.13). Catalysed by fructose-bisphosphate aldolase, class II: fbaA (PJ267_11765).
